One subsystem of Model Exported from COBRA Toolbox (emilpaulitz/PCM), a genome-scale metabolic model of an organism or community that the file does not name: 6 reactions and 6 genes.

reaction | equation | compartment | EC | gene rule | PMID
palmitoyl-glycerolipid 3-E-desaturase | O2, oxygen [chloroplast] + 2 H+, proton [chloroplast] + 2 Reduced ferredoxin [chloroplast] + [GP0401] PG(18:1(9Z)/16:0), prokaryotic [chloroplastMembrane] -> 2 H2O, water [chloroplast] + 2 Oxidized ferredoxin [chloroplast] + [GP0401] PG(18:1(9Z)/16:1(3E)), prokaryotic [chloroplastMembrane] | several | 1.14.19.43 | ATAre_6_2G22430 | -
phosphatidylglycerol-phosphate phosphatase | H2O, water [chloroplast] + [GP0501] PGP(18:1(9Z)/16:0), prokaryotic [chloroplastMembrane] -> Orthophosphate [chloroplast] + [GP0401] PG(18:1(9Z)/16:0), prokaryotic [chloroplastMembrane] | several | 3.1.3.27 | ATAre_6_3G53700 | -
palmitoyl-glycerolipid 3-E-desaturase | O2, oxygen [chloroplast] + 2 H+, proton [chloroplast] + 2 Reduced ferredoxin [chloroplast] + [GP0401] PG(18:1(9Z)/16:0), prokaryotic [chloroplastMembrane] -> 2 H2O, water [chloroplast] + 2 Oxidized ferredoxin [chloroplast] + [GP0401] PG(18:1(9Z)/16:1(3E)), prokaryotic [chloroplastMembrane] | several | 1.14.19.43 | ATAre_6_4G34040 | -
omega-6 fatty acid desaturase, chloroplastic | O2, oxygen [chloroplast] + 2 H+, proton [chloroplast] + 2 Reduced ferredoxin [chloroplast] + [GP0401] PG(18:1(9Z)/16:1(3E)), prokaryotic [chloroplastMembrane] -> 2 H2O, water [chloroplast] + 2 Oxidized ferredoxin [chloroplast] + [GP0401] PG(18:2(9Z,12Z)/16:1(3E)), prokaryotic [chloroplastMembrane] | several | 1.14.19.23 | ATAre_6_4G37940 | -
sn-2 acyl-lipid omega-3 desaturase, chloroplastic | O2, oxygen [chloroplast] + 2 H+, proton [chloroplast] + 2 Reduced ferredoxin [chloroplast] + [GP0401] PG(18:2(9Z,12Z)/16:1(3E)), prokaryotic [chloroplastMembrane] -> 2 H2O, water [chloroplast] + 2 Oxidized ferredoxin [chloroplast] + [GP0401] PG(18:3(9Z,12Z,15Z)/16:1(3E)), prokaryotic [chloroplastMembrane] | several | 1.14.19.35 | ATAre_6_3G19990 | -
sn-2 acyl-lipid omega-3 desaturase, chloroplastic | O2, oxygen [chloroplast] + 2 H+, proton [chloroplast] + 2 Reduced ferredoxin [chloroplast] + [GP0401] PG(18:2(9Z,12Z)/16:1(3E)), prokaryotic [chloroplastMembrane] -> 2 H2O, water [chloroplast] + 2 Oxidized ferredoxin [chloroplast] + [GP0401] PG(18:3(9Z,12Z,15Z)/16:1(3E)), prokaryotic [chloroplastMembrane] | several | 1.14.19.35 | ATAre_6_5G14330 | -

Subsystem: phosphatidylglycerol synthesis, chloroplast